Fructose and mannose metabolism in an organism or community that the file does not name
Subsystem of 1496.2545.PATRIC.KEGGprot.bhi (csbl/cdifficile_diet_interactions), a genome-scale metabolic model of an organism or community that the file does not name. It holds 19 reactions and 72 genes.
The model file names no subsystems; reactions are grouped by the subsystem or pathway that their identifiers have in BiGG, VMH, KEGG or MetaCyc, so a group may be only a fragment of its pathway.
The model names genes by KEGG entries, such as cdf:CD630_04930. These are probably homologs, not this organism's own genes.

1. Protein-N(pai)-phosphohistidine:sugar N(pai)-phosphotransferase (rxn15351_c), EC 2.7.1.69
   beta-D-Mannose + Protein N-pros-phosphohistidine <-> D-mannose-6-phosphate + Protein histidine  (cytosol)
   Genes: cdf:CD630_04930 or bcl:ABC4073 or lca:LSEI_2776 or abae:CL176_08740 or cdc:CD196_3092 or cdc:CD196_0955 or cdc:CD196_0451 or cdf:CD630_30670 or tto:Thethe_01739 or pdc:CDIF630_03351 or cdf:CD630_30700 or tep:TepRe1_1697 or cdf:CD630_30690 or cdf:CD630_32780 or bcoa:BF29_3047 or cdf:CD630_02840 or lzh:D1B17_12095 or cdc:CD196_0448 or lcs:LCBD_0389

2. D-mannose-6-phosphate aldose-ketose-isomerase (rxn32684_c), EC 5.3.1.8
   D-mannose-6-phosphate <-> 6-O-phosphonato-beta-D-fructofuranose  (cytosol)
   Genes: cdf:CD630_24910 or pyn:PNA2_1456

3. D-Mannitol-1-Phosphate:Nad+ 5-Oxidoreductase (rxn15354_c), EC 1.1.1.140
   D-mannitol-1-phosphate + NAD <-> 6-O-phosphonato-beta-D-fructofuranose + NADH + H+  (cytosol)
   Genes: cdc:CD196_2174

4. Diphosphate:Beta-D-Fructose-6-Phosphate 1-Phosphotransferase (rxn15298_c), EC 2.7.1.90
   PPi + 6-O-phosphonato-beta-D-fructofuranose <-> Phosphate + H+ + 1,6-di-O-phosphonato-beta-D-fructofuranose  (cytosol)
   Genes: cdf:CD630_31100

5. ATP:D-fructose 6-phosphotransferase (rxn32658_c), EC 2.7.1.1, 2.7.1.4
   ATP + D-Fructose <-> ADP + H+ + 6-O-phosphonato-beta-D-fructofuranose  (cytosol)
   Genes: cdc:CD196_1726

6. D-Mannose 6-phosphate 1,6-phosphomutase (rxn32754_c), EC 5.4.2.8
   D-Mannose1-phosphate <-> D-mannose-6-phosphate  (cytosol)
   Genes: lmf:LMOf2365_1901

7. Protein-N(pai)-phosphohistidine:sugar N(pai)-phosphotransferase (rxn06348_c), EC 2.7.1.69
   D-Fructose + Protein N-pros-phosphohistidine <-> D-fructose-1-phosphate + Protein histidine  (cytosol)
   Genes: cdc:CD196_2929 or gwc:GWCH70_3394 or puf:UFO1_3332 or hli:HLI_15845 or cdc:CD196_2804 or cdc:CD196_2405 or tep:TepRe1_2251 or cdc:CD196_2867 or cdc:CD196_0220 or cdf:CD630_25670 or cdc:CD196_2334 or cdf:CD630_30140 or cbk:CLL_A2126 or cdc:CD196_2931 or lae:LBAT_0788 or cdc:CD196_2124 or pdc:CDIF630_03298 or bpu:BPUM_0217 or roc:HF520_02025

8. Fructose-1-Phosphate Kinase (rxn30019_c), EC 2.7.1.56
   ATP + D-fructose-1-phosphate <-> ADP + H+ + D-fructose-1,6-bisphosphate  (cytosol)
   Genes: cdc:CD196_2125

9. D-Fructose 1-phosphate D-glyceraldehyde-3-phosphate-lyase (rxn38459_c), EC 4.1.2.13
   D-fructose-1-phosphate <-> D-Glyceraldehyde + Glycerone-phosphate  (cytosol)
   Genes: cdc:CD196_2932 or cdc:CD196_0388

10. L-Fuculose-1-Phosphate Lactaldehyde-Lyase (rxn31851_c), EC 4.1.2.17
   L-Fuculose1-phosphate <-> L-Lactaldehyde + Glycerone-phosphate  (cytosol)
   Genes: cdc:CD196_2132

11. Protein-N(pai)-phosphohistidine:sugar N(pai)-phosphotransferase (rxn06578_c), EC 2.7.1.69
   L-Sorbose + Protein N-pros-phosphohistidine <-> L-Sorbose 1P + Protein histidine  (cytosol)
   Genes: cdy:F3K33_23370

12. Protein-N(pai)-phosphohistidine:sugar N(pai)-phosphotransferase (rxn06224_c), EC 2.7.1.69
   D-Mannitol + Protein N-pros-phosphohistidine <-> 1-O-phosphonato-D-mannitol + Protein histidine  (cytosol)
   Genes: cdc:CD196_2177 or esx:ESOMN_v1c03080 or dat:HRM2_08670 or cdf:CD630_23320

13. Protein-N(pai)-phosphohistidine:sugar N(pai)-phosphotransferase (rxn06983_c), EC 2.7.1.69
   Sorbitol + Protein N-pros-phosphohistidine <-> D-mannitol-1-phosphate + Protein histidine  (cytosol)
   Genes: cdf:CD630_24140 or cdc:CD196_0714 or cdf:CD630_24170 or pdc:CDIF630_00884 or pdc:CDIF630_00883 or cdf:CD630_24180 or cdf:CD630_07640

14. D-sorbitol-6-phosphate:NAD 2-oxidoreductase (rxn15656_c), EC 1.1.1.140
   NAD + D-mannitol-1-phosphate <-> NADH + H+ + D-fructose-6-phosphate  (cytosol)
   Genes: cdc:CD196_0715

15. D-Glucitol:NAD+ 2-oxidoreductase (rxn00634_c), EC 1.1.1.124, 1.1.1.138, 1.1.1.14
   NAD + Sorbitol <-> NADH + H+ + D-Fructose  (cytosol)
   Genes: cdc:CD196_0447 or cdc:CD196_2167 or cdc:CD196_2166 or cdc:CD196_2134

16. alpha-D-Glucose aldose-ketose-isomerase (rxn32387_c), EC 5.3.1.5
   ALPHA-D-GLUCOSE <-> D-Fructose  (cytosol)
   Genes: cdc:CD196_2851

17. Mannose-1-Phosphate Guanylyltransferase (rxn33633_c), EC 2.7.7.13
   GTP + D-Mannose1-phosphate -> GDP-mannose + PPi  (cytosol)
   Genes: ful:C4N20_04100 or pyn:PNA2_1456 or cdc:CD196_2620

18. D-Allose-6-Phosphate Aldose-Ketose-Isomerase (rxn08113_c), EC 5.3.1.-
   D-Allose 6-phosphate <-> Allulose 6-phosphate  (cytosol)
   Genes: cdf:CD630_23200 or hor:Hore_17930 or cdf:CD630_34800

19. L-fucose:NAD+ 1-oxidoreductase (rxn14044_c), EC 1.1.1.122
   L-Fucose + NAD <-> L-Fucono-1,5-lactone + NADH + H+  (cytosol)
   Genes: rxy:Rxyl_3006

Genes: cdf:CD630_04930, bcl:ABC4073, lca:LSEI_2776, abae:CL176_08740, cdc:CD196_3092, cdc:CD196_0955, cdc:CD196_0451, cdf:CD630_30670, tto:Thethe_01739, pdc:CDIF630_03351, cdf:CD630_30700, tep:TepRe1_1697, cdf:CD630_30690, cdf:CD630_32780, bcoa:BF29_3047, cdf:CD630_02840, lzh:D1B17_12095, cdc:CD196_0448, lcs:LCBD_0389, cdc:CD196_2929, gwc:GWCH70_3394, puf:UFO1_3332, hli:HLI_15845, cdc:CD196_2804, cdc:CD196_2405, tep:TepRe1_2251, cdc:CD196_2867, cdc:CD196_0220, cdf:CD630_25670, cdc:CD196_2334, cdf:CD630_30140, cbk:CLL_A2126, cdc:CD196_2931, lae:LBAT_0788, cdc:CD196_2124, pdc:CDIF630_03298, bpu:BPUM_0217, roc:HF520_02025, cdy:F3K33_23370, cdc:CD196_2132, cdc:CD196_2174, cdc:CD196_2177, esx:ESOMN_v1c03080, dat:HRM2_08670, cdf:CD630_23320, cdf:CD630_24140, cdc:CD196_0714, cdf:CD630_24170, pdc:CDIF630_00884, pdc:CDIF630_00883, cdf:CD630_24180, cdf:CD630_07640, cdc:CD196_0447, cdc:CD196_2167, cdc:CD196_2166, cdc:CD196_2134, cdf:CD630_24910, pyn:PNA2_1456, lmf:LMOf2365_1901, ful:C4N20_04100, cdc:CD196_2620, cdc:CD196_2851, cdc:CD196_0715, cdf:CD630_23200, hor:Hore_17930, cdf:CD630_34800, cdf:CD630_31100, cdc:CD196_2125, cdc:CD196_2932, cdc:CD196_0388, cdc:CD196_1726, rxy:Rxyl_3006